Sterol Metabolism in Komagataella phaffii GS115
Subsystem of modelPP_Hemoglobin (edkerk/pcSecYeastSpecies), a genome-scale metabolic model of Komagataella phaffii GS115. It holds 3 reactions.
The model file names no subsystems; reactions are grouped by the subsystem or pathway that their identifiers have in BiGG, VMH, KEGG or MetaCyc, so a group may be only a fragment of its pathway.

1. C-4 sterol methyl oxidase (4-methylzymosterol)
   2 H+ + 3 Oxygen + 3 NADPH + 4-methylzymosterol -> 4 H2O + 3 NADP + zymosterol intermediate 1 (4alpha-carboxy-5alpha-cholesta-8,24-dien-3beta-ol)  (cytoplasm)

2. C-3 sterol dehydrogenase (zymosterol), EC 5.3.3.1
   NAD+ + zymosterol intermediate 1 (4alpha-carboxy-5alpha-cholesta-8,24-dien-3beta-ol) -> CO2 + NADH + zymosterol intermediate 2  (cytoplasm)

3. C-3 sterol keto reductase (zymosterol)
   H+ + NADPH + zymosterol intermediate 2 -> NADP + zymosterol  (cytoplasm)